One subsystem of AGORA2 Salmonella enterica subsp enterica serovar Enteritidis str CDC 2010K 1543, a genome-scale metabolic model of Salmonella enterica subsp enterica serovar Enteritidis str CDC 2010K 1543, version 2.01: 3 reactions and 2 genes.

1. nitric oxide dioxygenase, EC 1.14.12.17
   NADH + 2 Nitric oxide + 2 O2 => H+ + NAD+ + 2 Nitrate  (cytosol)
   Genes: 882877.3.1404_88.peg

2. nitric oxide dioxygenase, EC 1.14.12.17
   NADPH + 2 Nitric oxide + 2 O2 => H+ + NADP+ + 2 Nitrate  (cytosol)
   Genes: 882877.3.1404_88.peg

3. Ureidoglycolate hydrolase, EC 3.5.3.19
   H2O + 2 H+ + (-)-Ureidoglycolate => CO2 + glyoxylate + 2 Ammonium  (cytosol)
   Genes: SEEE1543_RS29490

Genes: 882877.3.1404_88.peg, SEEE1543_RS29490

Subsystem: Nitrogen metabolism